ATP-driven transport in an organism or community that the file does not name
Subsystem of C1R06 (sirno/niche_expansion_data), a genome-scale metabolic model of an organism or community that the file does not name. It holds 3 reactions and 13 genes.
The model file names no subsystems; reactions are grouped by the subsystem or pathway that their identifiers have in BiGG, VMH, KEGG or MetaCyc, so a group may be only a fragment of its pathway.

- ATP [cytosol] + H2O [cytosol] + L-Arginine [extracellular space] => ADP [cytosol] + L-Arginine [cytosol] + H+ [cytosol] + Phosphate [cytosol]. L-arginine transport via ABC system (EC 3.6.3.21), encoded by SEED_fig_6666666_304724_peg_1340 or (SEED_fig_6666666_304724_peg_1334 and SEED_fig_6666666_304724_peg_1337 and SEED_fig_6666666_304724_peg_1338).
- ATP [cytosol] + H2O [cytosol] + L-Lysine [extracellular space] => ADP [cytosol] + H+ [cytosol] + L-Lysine [cytosol] + Phosphate [cytosol]. L-lysine transport via ABC system (EC 3.6.3.21), encoded by SEED_fig_6666666_304724_peg_1340.
- ATP [cytosol] + H2O [cytosol] + L-Threonine [extracellular space] => ADP [cytosol] + H+ [cytosol] + Phosphate [cytosol] + L-Threonine [cytosol]. L-threonine transport via ABC system, encoded by (SEED_fig_6666666_304724_peg_281 and SEED_fig_6666666_304724_peg_3558 and SEED_fig_6666666_304724_peg_3696 and SEED_fig_6666666_304724_peg_3699) or (SEED_fig_6666666_304724_peg_3095 and SEED_fig_6666666_304724_peg_3096 and SEED_fig_6666666_304724_peg_3097 and SEED_fig_6666666_304724_peg_3098 and SEED_fig_6666666_304724_peg_3099).